One subsystem of Path2Models BMID000000140254, a genome-scale metabolic model of Halobacterium salinarum (strain ATCC 700922 / JCM 11081 / NRC-1): 40 reactions and 31 genes.
The model assigns no subsystems; reactions are grouped by the KEGG pathway of their KEGG reaction, so a group may be only a fragment of its pathway. Arrows are two-way because the pipeline did not curate directions.

reaction | equation | compartment | EC | gene rule | PMID
D-fructose-1,6-bisphosphate D-glyceraldehyde-3-phosphate-lyase (glycerone-phosphate-forming) | D-fructofuranose 1,6-bisphosphate(4-) <-> D-glyceraldehyde 3-phosphate + glycerone phosphate | intracellular | 4.1.2.13 | VNG_RS01225 or fba1 | -
D-glyceraldehyde-3-phosphate aldose-ketose-isomerase | glycerone phosphate <-> D-glyceraldehyde 3-phosphate | intracellular | 5.3.1.1 | tpiA | -
D-glyceraldehyde-3-phosphate:NAD+ oxidoreductase (phosphorylating) | H(+) + NADH(2-) + 3-phosphonato-D-glyceroyl phosphate(4-) <-> D-glyceraldehyde 3-phosphate + NAD(+) + phosphate | intracellular | 1.2.1.12, 1.2.1.13, 1.2.1.59 | VNG_RS00375 or VNG_RS05065 | -
D-glyceraldehyde-3-phosphate:NADP+ oxidoreductase (phosphorylating) | H(+) + 3-phosphonato-D-glyceroyl phosphate(4-) + NADPH <-> NADP(+) + D-glyceraldehyde 3-phosphate + phosphate | intracellular | 1.2.1.13, 1.2.1.59 | VNG_RS00375 or VNG_RS05065 | -
D-glyceraldehyde 3-phosphate:NADP+ oxidoreductase | H2O + NADP(+) + D-glyceraldehyde 3-phosphate <-> 2 H(+) + 3-phospho-D-glycerate + NADPH | intracellular | 1.2.1.9 | VNG_RS03650 | -
2-Phospho-D-glycerate 2,3-phosphomutase | 3-phospho-D-glycerate <-> 2-phospho-D-glycerate | intracellular | 5.4.2.1, 5.4.2.4 | gpmI | -
2-phospho-D-glycerate hydro-lyase (phosphoenolpyruvate-forming) | H2O + phosphoenolpyruvate <-> 2-phospho-D-glycerate | intracellular | 4.2.1.11 | eno | -
ATP:3-phospho-D-glycerate 1-phosphotransferase | 3-phosphonato-D-glyceroyl phosphate(4-) + ADP <-> 3-phospho-D-glycerate + ATP | intracellular | 2.7.2.3 | VNG_RS04765 | -
D-glyceraldehyde-3-phosphate:ferredoxin oxidoreductase | 2 H(+) + 3-phospho-D-glycerate + 2 reduced ferredoxin <-> 2 oxidized ferredoxin + H2O + D-glyceraldehyde 3-phosphate | intracellular | 1.2.7.5, 1.2.7.6 | VNG_RS03650 | -
pyruvate:ferredoxin 2-oxidoreductase (CoA-acetylating) | H(+) + CO(2) + reduced ferredoxin + acetyl-CoA(4-) <-> CoA + oxidized ferredoxin + pyruvate | intracellular | 1.2.7.-, 1.2.7.1 | VNG_RS07485 or pdhA or VNG_RS08645 or VNG_RS08650 or lpdA | -
pyruvate:thiamin diphosphate acetaldehydetransferase (decarboxylating) | H(+) + H(+) + pyruvate + Thiamine diphosphate <-> CO(2) + 2-Hydroxyethyl-ThPP | intracellular | 1.2.4.1, 2.2.1.6, 4.1.1.1 | VNG_RS07485 or pdhA or VNG_RS08645 or VNG_RS08650 or lpdA | -
R03270 | H(+) + [Dihydrolipoyllysine-residue acetyltransferase] S-acetyldihydrolipoyllysine + Thiamine diphosphate <-> 2-Hydroxyethyl-ThPP + Enzyme N6-(lipoyl)lysine | intracellular | 1.2.4.1 | VNG_RS07485 or pdhA or VNG_RS08645 or VNG_RS08650 or lpdA | -
enzyme N6-(dihydrolipoyl)lysine:NAD+ oxidoreductase | H(+) + NADH(2-) + Enzyme N6-(lipoyl)lysine <-> dihydrolipoylprotein + NAD(+) | intracellular | 1.8.1.4 | lpdA or VNG_RS01845 or VNG_RS01850 or VNG_RS04385 or VNG_RS04390 or VNG_RS07485 or pdhA or VNG_RS08645 or VNG_RS08650 | -
acetyl-CoA:enzyme N6-(dihydrolipoyl)lysine S-acetyltransferase | dihydrolipoylprotein + acetyl-CoA(4-) <-> CoA + [Dihydrolipoyllysine-residue acetyltransferase] S-acetyldihydrolipoyllysine | intracellular | 2.3.1.12 | VNG_RS08650 or VNG_RS07485 or pdhA or VNG_RS08645 or lpdA | -
Acetaldehyde:NAD+ oxidoreductase | H2O + acetaldehyde + NAD(+) <-> 2 H(+) + NADH(2-) + acetate | intracellular | 1.17.1.4, 1.2.1.18, 1.2.1.19, 1.2.1.21, 1.2.1.22, 1.2.1.24, 1.2.1.28, 1.2.1.3, 1.2.1.31, 1.2.1.32, 1.2.1.36, 1.2.1.39, 1.2.1.41, 1.2.1.46, 1.2.1.47, 1.2.1.48, 1.2.1.5, 1.2.1.69, 1.2.1.8, 1.5.1.12 | VNG_RS03030 or VNG_RS09835 | -
Acetate:CoA ligase (AMP-forming) | diphosphate(3-) + AMP + acetyl-CoA(4-) <-> CoA + acetate + ATP | intracellular | 6.2.1.1 | VNG_RS01890 or acs | -
Acetaldehyde:NADP+ oxidoreductase | H2O + NADP(+) + acetaldehyde <-> 2 H(+) + acetate + NADPH | intracellular | 1.2.1.3, 1.2.1.4, 1.2.1.5 | VNG_RS03030 or VNG_RS09835 | -
Acetate:CoA ligase (ADP-forming) | CoA + acetate + ATP <-> acetyl-CoA(4-) + ADP + phosphate | intracellular | 6.2.1.13 | VNG_RS01890 or acs | -
ethanol:NAD+ oxidoreductase | H(+) + NADH(2-) + acetaldehyde <-> ethanol + NAD(+) | intracellular | 1.1.1.1, 1.1.1.6, 1.1.1.71, 1.1.1.78 | VNG_RS10245 | -
Ethanol:NADP+ oxidoreductase | H(+) + NADPH + acetaldehyde <-> ethanol + NADP(+) | intracellular | 1.1.1.1, 1.1.1.184, 1.1.1.191, 1.1.1.2, 1.1.1.21, 1.1.1.215, 1.1.1.263, 1.1.1.265, 1.1.1.283, 1.1.1.71, 1.1.1.72, 1.1.1.79, 1.1.1.91 | VNG_RS10245 | -
ethanol:cytochrome c oxidoreductase | 2 H(+) + 2 ferrocytochrome c + acetaldehyde <-> 2 ferricytochrome c + ethanol | intracellular | 1.1.2.8 | VNG_RS10245 | -
ethanol:cytochrome c oxidoreductase | 2 H(+) + 2 a reduced cytochrome cL + acetaldehyde <-> ethanol + 2 Cytochrome cL | intracellular | 1.1.2.7 | VNG_RS10245 | -
ATP:oxaloacetate carboxy-lyase (transphosphorylating;phosphoenolpyruvate-forming) | CO(2) + ADP + phosphoenolpyruvate <-> ATP + oxaloacetate | intracellular | 4.1.1.49 | ppcA | -
GTP:oxaloacetate carboxy-lyase (adding GTP;phosphoenolpyruvate-forming) | H(+) + oxaloacetate + GTP <-> CO(2) + GDP(2-) + phosphoenolpyruvate | intracellular | 4.1.1.32 | ppcA | -
ITP:oxaloacetate carboxy-lyase (adding ITP; phosphoenolpyruvate-forming) | H(+) + CO(2) + phosphoenolpyruvate + IDP <-> ITP(3-) + oxaloacetate | intracellular | 4.1.1.32, 4.1.1.49 | ppcA | -
ATP:pyruvate 2-O-phosphotransferase | pyruvate + ATP <-> H(+) + ADP + phosphoenolpyruvate | intracellular | 2.7.1.40 | pyk or ndk or ppsA | -
D-Fructose-1,6-bisphosphate 1-phosphohydrolase | H2O + D-fructofuranose 1,6-bisphosphate(4-) <-> beta-D-fructofuranose 6-phosphate(2-) + phosphate | intracellular | 3.1.3.11 | VNG_RS02710 | -
alpha-D-Glucose 6-phosphate ketol-isomerase | beta-D-fructofuranose 6-phosphate(2-) <-> alpha-D-glucose 6-phosphate(2-) | intracellular | 5.3.1.9 | VNG_RS07720 | -
alpha-D-Glucose 1-phosphate 1,6-phosphomutase | alpha-D-glucose 6-phosphate(2-) <-> alpha-D-glucose 1-phosphate(2-) | intracellular | 5.4.2.10, 5.4.2.2, 5.4.2.5, 5.4.2.6, 5.4.2.8 | glmM | -
alpha-D-Glucose 6-phosphate ketol-isomerase | alpha-D-glucose 6-phosphate(2-) <-> beta-D-glucose 6-phosphate(2-) | intracellular | 5.1.3.15, 5.3.1.9 | VNG_RS07720 | -
D-glucose-6-phosphate aldose-ketose-isomerase | beta-D-fructofuranose 6-phosphate(2-) <-> beta-D-glucose 6-phosphate(2-) | intracellular | 5.3.1.9 | VNG_RS07720 | -
ATP:beta-D-glucose 6-phosphotransferase | H(+) + beta-D-glucose 6-phosphate(2-) + ADP <-> beta-D-glucose + ATP | intracellular | 2.7.1.1, 2.7.1.2 | VNG_RS10285 | -
Polyphosphate:D-glucose 6-phosphotransferase | beta-D-glucose + an oligophosphate <-> an oligophosphate + beta-D-glucose 6-phosphate(2-) | intracellular | 2.7.1.63 | VNG_RS10285 | -
Polyphosphate:D-glucose 6-phosphotransferase | an oligophosphate + alpha-D-glucose <-> an oligophosphate + alpha-D-glucose 6-phosphate(2-) | intracellular | 2.7.1.63 | VNG_RS10285 | -
ATP:alpha-D-glucose 6-phosphotransferase | H(+) + alpha-D-glucose 6-phosphate(2-) + ADP <-> ATP + alpha-D-glucose | intracellular | 2.7.1.1, 2.7.1.2 | VNG_RS10285 | -
alpha-D-Glucose 6-phosphate phosphohydrolase | H2O + alpha-D-glucose 6-phosphate(2-) <-> phosphate + alpha-D-glucose | intracellular | 3.1.3.9 | VNG_RS10285 | -
ADP:D-glucose 6-phosphotransferase | H(+) + AMP + alpha-D-glucose 6-phosphate(2-) <-> ADP + alpha-D-glucose | intracellular | 2.7.1.147 | VNG_RS10285 | -
ADP:D-glucose 6-phosphotransferase | H(+) + AMP + beta-D-glucose 6-phosphate(2-) <-> beta-D-glucose + ADP | intracellular | 2.7.1.147 | VNG_RS10285 | -
ATP:D-fructose-6-phosphate 1-phosphotransferase | H(+) + D-fructofuranose 1,6-bisphosphate(4-) + ADP <-> ATP + beta-D-fructofuranose 6-phosphate(2-) | intracellular | 2.7.1.11 | VNG_RS02710 | -
ADP:D-fructose-6-phosphate 1-phosphotransferase | H(+) + AMP + D-fructofuranose 1,6-bisphosphate(4-) <-> ADP + beta-D-fructofuranose 6-phosphate(2-) | intracellular | 2.7.1.146 | VNG_RS02710 | -

Subsystem: Glycolysis / Gluconeogenesis